L-methionine biosynthesis I in an organism or community that the file does not name
Subsystem of 0_base (AuReMe/MeneVal), a genome-scale metabolic model of an organism or community that the file does not name. It holds 6 reactions and 7 genes.
The model file names no subsystems; reactions are grouped by the subsystem or pathway that their identifiers have in BiGG, VMH, KEGG or MetaCyc, so a group may be only a fragment of its pathway.

1. Homoserine O-succinyltransferase (HOMSUCTRAN-RXN)
   L-homoserine + succinyl-CoA → CoA + O-succinyl-L-homoserine  (cytosol)
   Genes: c4970

2. Cystathionine gamma-synthase (O-SUCCHOMOSERLYASE-RXN)
   O-succinyl-L-homoserine + L-cysteine ⇌ H+ + L-cystathionine + succinate  (cytosol)
   Genes: c4892

3. Cystathionine beta-lyase (RXN-15131)
   L-cystathionine → L-homocysteine + 2-aminoprop-2-enoate  (cytosol)
   Genes: (c3742) or (c2014) or (c3407)

4. RXN-15124
   2-aminoprop-2-enoate → 2-iminopropanoate  (cytosol)

5. RXN-15127
   H2O + 2-iminopropanoate → pyruvate + ammonium  (cytosol)

6. 5-methyltetrahydropteroyltriglutamate-- homocysteine methyltransferase (HOMOCYSMET-RXN)
   5-methyltetrahydropteroyl tri-L-glutamate + L-homocysteine → tetrahydropteroyl tri-L-glutamate + L-methionine  (cytosol)
   Genes: (c4751) or (c4976)